Cardiolipin Biosynthesis CL(14:1(11Z)/14:1(9Z)/14:1(9Z)/20:1(11Z)) (PW009527)

Organism: Saccharomyces cerevisiae S288C
Source: YMDB

Proteins
Probable 1-acyl-sn-glycerol-3-phosphate acyltransferase (SLC1, YDL052C, P33333); Glycerol-3-phosphate O-acyltransferase 1 (GPT1, YBL011W, P32784); Glycerol-3-phosphate O-acyltransferase 2 (GPT2, YKR067W, P36148); Lysophospholipid acyltransferase (ALE1, YOR175C, Q08548); CDP-diacylglycerol--glycerol-3-phosphate 3-phosphatidyltransferase (PGS1, YCL004W, P25578); Phosphatidate cytidylyltransferase (CDS1, YBR029C, P38221); Cardiolipin synthase (CRD1, YDL142C, Q07560); Lipase 5 (TGL5, YOR081C, Q12043); Lipase 4 (TGL4, YKR089C, P36165); Phosphatidylglycerophosphatase GEP4, mitochondrial (GEP4, YHR100C, P38812); Taz1p (N1NWI7); Cld1p (N1P9W4); Mitochondrial distribution and morphology protein 35 (MDM35, YKL053C-A, O60200); Mitochondrial distribution and morphology protein 10 (MDM10, YAL010C, P18409); Maintenance of mitochondrial morphology protein 1 (MMM1, YLL006W, P41800); Mitochondrial distribution and morphology protein 34 (MDM34, YGL219C, P53083); Phosphatidate cytidylyltransferase, mitochondrial (TAM41, YGR046W, P53230); Protein UPS1, mitochondrial (UPS1, YLR193C, Q05776); Lysophosphatidic acid:oleoyl-CoA acyltransferase 1 (LOA1, YPR139C, Q06508); Mitochondrial distribution and morphology protein 12 (MDM12, YOL009C, Q92328)

Metabolites
Coenzyme A; Glycerol 3-phosphate; Pyrophosphate; LPA(16:0/0:0); Cytidine triphosphate; Palmityl-CoA; Dihydroxyacetone phosphate; Cytidine monophosphate; NADPH; NADP; hexadec-2-enoyl-CoA; palmitoyl-CoA; hydron; water; phosphate; PA(16:0/16:1(9Z)); CL(14:1(11Z)/14:1(9Z)/14:1(9Z)/20:1(11Z)); 1-MLCL(0:0/16:0/16:0/16:0); 2-MLCL(16:0/16:0/16:0/0:0); CDP-DG(14:1(11Z)/14:1(9Z)); CDP-DG(14:1(9Z)/20:1(11Z)); PA(14:1(11Z)/14:1(9Z)); PGP(16:0/16:0); PG(16:0/16:0); Glycerone phosphate

Reactions of these enzymes among the pathway's metabolites
1. PA(14:1(11Z)/14:1(9Z)) + Hydrogen Ion + Cytidine triphosphate => Pyrophosphate + CDP-DG(14:1(11Z)/14:1(9Z)); enzyme: Phosphatidate cytidylyltransferase (CDS1), Phosphatidate cytidylyltransferase, mitochondrial (TAM41)
2. CDP-DG(14:1(11Z)/14:1(9Z)) + Glycerol 3-phosphate => PGP(16:0/16:0) + Hydrogen Ion + Cytidine monophosphate; enzyme: CDP-diacylglycerol--glycerol-3-phosphate 3-phosphatidyltransferase (PGS1)
3. PGP(16:0/16:0) + water => phosphate + PG(16:0/16:0); enzyme: Phosphatidylglycerophosphatase GEP4, mitochondrial (GEP4)
4. PG(16:0/16:0) + CDP-DG(14:1(9Z)/20:1(11Z)) => Cytidine monophosphate + Hydrogen Ion + CL(14:1(11Z)/14:1(9Z)/14:1(9Z)/20:1(11Z)); enzyme: Cardiolipin synthase (CRD1)
5. CL(14:1(11Z)/14:1(9Z)/14:1(9Z)/20:1(11Z)) => 1-MLCL(0:0/16:0/16:0/16:0); enzyme: Cld1p (N1P9W4)
6. 2-MLCL(16:0/16:0/16:0/0:0) => CL(14:1(11Z)/14:1(9Z)/14:1(9Z)/20:1(11Z)); enzyme: Taz1p (N1NWI7)